One subsystem of AGORA2 Staphylococcus aureus subsp aureus 21345, a genome-scale metabolic model of Staphylococcus aureus subsp aureus 21345, version 2.01: 22 reactions and 22 genes.

1. aspartate kinase, irreversible
   L-aspartate + ATP → 4-Phospho-L-aspartate + ADP  (cytosol)
   Genes: 904774.3.1541.peg or 904774.3.17.peg

2. aspartate-semialdehyde dehydrogenase, EC 1.2.1.11
   L-Aspartate 4-semialdehyde + Nicotinamide adenine dinucleotide phosphate + hydrogenphosphate ⇌ 4-Phospho-L-aspartate + proton + Nicotinamide adenine dinucleotide phosphate - reduced  (cytosol)
   Genes: 904774.3.1540_2.peg

3. choline dehydrogenase, EC 1.1.1.-, 1.1.1.1
   Choline + Nicotinamide adenine dinucleotide → betaine aldehyde + proton + Nicotinamide adenine dinucleotide - reduced  (cytosol)
   Genes: SA21345_RS05200

4. betaine-aldehyde dehydrogenase, EC 1.2.1.8
   betaine aldehyde + Water + Nicotinamide adenine dinucleotide → glycine betaine + 2 proton + Nicotinamide adenine dinucleotide - reduced  (cytosol)
   Genes: SA21345_RS05205

5. betaine-aldehyde dehydrogenase, EC 1.2.1.8
   betaine aldehyde + Water + Nicotinamide adenine dinucleotide phosphate → glycine betaine + 2 proton + Nicotinamide adenine dinucleotide phosphate - reduced  (cytosol)
   Genes: SA21345_RS05205

6. glycerate dehydrogenase, EC 1.1.1.29
   proton + 3-hydroxypyruvate + Nicotinamide adenine dinucleotide - reduced ⇌ D-glycerate + Nicotinamide adenine dinucleotide  (cytosol)
   Genes: SA21345_RS07140 or SA21345_RS09525

7. Glycerate dehydrogenase (NADP), EC 1.1.1.79, 1.1.1.81
   proton + 3-hydroxypyruvate + Nicotinamide adenine dinucleotide phosphate - reduced ⇌ D-glycerate + Nicotinamide adenine dinucleotide phosphate  (cytosol)
   Genes: SA21345_RS07140 or SA21345_RS09525

8. homoserine dehydrogenase (NADH), EC 1.1.1.3
   L-homoserine + Nicotinamide adenine dinucleotide ⇌ L-Aspartate 4-semialdehyde + proton + Nicotinamide adenine dinucleotide - reduced  (cytosol)
   Genes: 904774.3.18.peg

9. homoserine dehydrogenase (NADPH), EC 1.1.1.3
   L-homoserine + Nicotinamide adenine dinucleotide phosphate ⇌ L-Aspartate 4-semialdehyde + proton + Nicotinamide adenine dinucleotide phosphate - reduced  (cytosol)
   Genes: 904774.3.18.peg

10. homoserine kinase, EC 2.7.1.39
   ATP + L-homoserine → ADP + proton + O-phosphonato-L-homoserine(2-)  (cytosol)
   Genes: 904774.3.20_6.peg

11. Threonine Synthase, EC 4.2.3.1
   Water + O-phosphonato-L-homoserine(2-) → hydrogenphosphate + L-threonine  (cytosol)
   Genes: 904774.3.19.peg

12. Threonine aldolase
   L-threonine → Acetaldehyde + Glycine  (cytosol)
   Genes: 904774.3.6.peg

13. glycine-cleavage complex, EC 1.4.4.2
   Glycine + proton + Lipoylprotein → S-Aminomethyldihydrolipoylprotein + Carbon dioxide  (cytosol)
   Genes: SA21345_RS17150 or SA21345_RS17155

14. glycine cleavage complex, EC 2.1.2.10
   S-Aminomethyldihydrolipoylprotein + 5,6,7,8-Tetrahydrofolate → Dihydrolipolprotein + 5,10-Methylenetetrahydrofolate + Ammonium  (cytosol)
   Genes: SA21345_RS17160 and SA21345_RS09395

15. glycine-cleavage complex, EC 1.8.1.4
   Dihydrolipolprotein + Nicotinamide adenine dinucleotide → proton + Lipoylprotein + Nicotinamide adenine dinucleotide - reduced  (cytosol)
   Genes: (SA21345_RS09395 and unknown gene) or (SA21345_RS09395 and SA21345_RS17150 and SA21345_RS17155)

16. Glycine Hydroxymethyltransferase, Reversible, EC 2.1.2.1
   L-serine + 5,6,7,8-Tetrahydrofolate ⇌ Glycine + Water + 5,10-Methylenetetrahydrofolate  (cytosol)
   Genes: 904774.3.1429.peg

17. glycine C-acetyltransferase irreversible
   Acetyl-CoA + Glycine → L-2-amino-3-oxobutanoic acid + Coenzyme A  (cytosol)
   Genes: 904774.3.876_4.peg

18. L-threonine dehydrogenase, EC 1.1.1.103
   Nicotinamide adenine dinucleotide + L-threonine → L-2-amino-3-oxobutanoic acid + proton + Nicotinamide adenine dinucleotide - reduced  (cytosol)
   Genes: 904774.3.873.peg

19. L-Threonine Deaminase, EC 4.3.1.19
   L-threonine → 2-Oxobutanoate + Ammonium  (cytosol)
   Genes: 904774.3.1733_3.peg or 904774.3.2509_2.peg

20. 3-Phospho-D-glycerateNAD+ 2-oxidoreductase, EC 1.1.1.95
   3-Phospho-D-glycerate + Nicotinamide adenine dinucleotide ⇌ 3-phosphonatooxypyruvate(3-) + proton + Nicotinamide adenine dinucleotide - reduced  (cytosol)

21. Phosphoserine Transaminase, EC 2.6.1.52
   3-phosphonatooxypyruvate(3-) + L-glutamate → 2-Oxoglutarate + O-Phospho-L-serine  (cytosol)
   Genes: 904774.3.1220_3.peg

22. Phosphoserine Phosphatase (L-Serine), EC 3.1.3.3
   Water + O-Phospho-L-serine → hydrogenphosphate + L-serine  (cytosol)
   Genes: 904774.3.1222_4.peg

Genes: 904774.3.1540_2.peg, 904774.3.1541.peg, 904774.3.17.peg, SA21345_RS05205, SA21345_RS05200, SA21345_RS17150, SA21345_RS17155, SA21345_RS17160, SA21345_RS09395, 904774.3.1429.peg, 904774.3.876_4.peg, SA21345_RS07140, SA21345_RS09525, 904774.3.18.peg, 904774.3.20_6.peg, 904774.3.1220_3.peg, 904774.3.1222_4.peg, 904774.3.6.peg, 904774.3.873.peg, 904774.3.1733_3.peg, 904774.3.2509_2.peg, 904774.3.19.peg

Subsystem: Glycine, serine, alanine, and threonine metabolism